reduced_model_S28 (LewisLabUCSD/iCHO3K): GLYCOSPHINGOLIPID METABOLISM
Organism: an organism or community that the file does not name
41 reactions and 59 genes.

1. pcorem3 transport (PCOREM3terg)
   (galnac)1 (glcnac)1 (man)1 (ser/thr)1-Phosphate [endoplasmic reticulum] => (galnac)1 (glcnac)1 (man)1 (ser/thr)1-Phosphate [Golgi apparatus]
   Genes: Sar1b or (Sar1a and Sec13 and Sec31a) or (Sec31b and Sec23a) or (Sec23b and Sec24c) or Sec24a or Sec24b or Sec24d

2. protein-O-mannose CDP-ribitoltransferase (POCDPRBTLTg)
   (galnac)1 (glcnac)1 (man)1 (ser/thr)1-Phosphate + cdp-ribitol => rbtlpgalnmser + CDP  (Golgi apparatus)
   Genes: Fktn

3. protein-O-mannose CDP-ribitoltransferase (POCDPRBTLT2g)
   cdp-ribitol + rbtlpgalnmser => CDP + rbtlprbtlpgalnmser  (Golgi apparatus)
   Genes: LOC113837384

4. UDP-D-Xylose:Ribitol-5-Phosphate Beta1,4-Xylosyltransferase (POXYLTg)
   udp-d-xylose + rbtlprbtlpgalnmser => udp c9h11n2o12p2 + xylrbtlprbtlpgalnmser  (Golgi apparatus)
   Genes: Rxylt1

5. UDP-GlcNAc:BetaGal Beta-1,3-N-Acetylglucosaminyltransferase (POGLCNACTg)
   udp-n-acetyl-d-glucosamine + xylrbtlprbtlpgalnmser => udp c9h11n2o12p2 + nxylrbtlprbtlpgalnmser  (Golgi apparatus)
   Genes: B3gnt2 or B3gnt4 or B3gnt3

6. LARGE Xylosyl- And Glucuronyltransferase (LARGEg)
   nxylrbtlprbtlpgalnmser + udp-d-xylose => udp c9h11n2o12p2 + alpha dystroglycan  (Golgi apparatus)
   Genes: Large1 or Large2

7. Galactosylceramide Sulfotransferase (HMR_0792)
   d-galactosyl-n-acylsphingosine + 3'-phosphoadenosine 5'-phosphosulfate; (2r,3s,4r,5r)-5-(6-amino-9h-purin-9-yl)-4-hydroxy-2-({[(sulfonatooxy)phosphinato]oxy}methyl)oxolan-3-yl phosphate => proton + sulfatide galactocerebroside + adenosine 3',5'-bismonophosphate  (lysosome)
   Genes: Gal3st1

8. Galactosylceramidase (HMR_0793)
   h2o + d-galactosyl-n-acylsphingosine => d-glucose + n-acylsphingosine  (lysosome)
   Genes: Galc

9. Beta-Galactoside Alpha-2, 3-Sialyltransferase (HMR_0817)
   cmp-n-acetylneuraminate + gibberellin a1(1-) => proton + cmp c9h12n3o8p + gm1b  (cytosol)
   Genes: LOC113830741 or St3gal4 or St3gal2

10. HMR 0823 (HMR_0823)
   cmp-n-acetylneuraminate + gm1b => proton + cmp c9h12n3o8p + n-acetylneuraminosyl-d-galactosyl-n-acetyl-d-galactosaminyl-(n-acetylneuraminosyl)-d-galactosyl-d-glucosylceramide dianion  (cytosol)
   Genes: St6galnac5 or St6galnac4 or St6galnac6 or St6galnac3

11. Beta-Galactosidase (HMR_0819)
   h2o + gibberellin a1(1-) => d-galactose + gibberellin a2  (cytosol)
   Genes: Lct or Glb1l or Glb1

12. Lactosylceramide Alpha-2, 3-Sialyltransferase (HMR_0849)
   cmp-n-acetylneuraminate + gibberellin a2 => proton + cmp c9h12n3o8p + n-acetyl-beta-d-galactosaminyl-(1->4)-[alpha-n-acetylneuraminosyl-(2->3)]-beta-d-galactosyl-beta-d-glucosyl-(1<->1)-ceramide anion  (cytosol)
   Genes: LOC113836690 or St3gal5

13. Beta-N-Acetylhexosaminidase (HMR_0828)
   h2o + n-acetyl-beta-d-galactosaminyl-(1->4)-[alpha-n-acetylneuraminosyl-(2->3)]-beta-d-galactosyl-beta-d-glucosyl-(1<->1)-ceramide anion => n-acetyl-d-galactosamine + alpha-n-acetylneuraminosyl-(2->3)-beta-d-galactosyl-(1->4)-beta-d-glucosylceramide(1-); gm3  (cytosol)
   Genes: LOC100756663 or LOC100756951 or LOC100766960 or Hexd or Hexa

14. Exo-Alpha-Sialidase (HMR_0825)
   h2o + alpha-n-acetylneuraminosyl-(2->3)-beta-d-galactosyl-(1->4)-beta-d-glucosylceramide(1-); gm3 => n-acetylneuraminate + galactosyl glucosyl ceramide  (cytosol)
   Genes: Neu2 or Neu3 or Neu4 or Neu1

15. GapFill-R04018
   n-acetylneuraminate + d-galactosyl-n-acylsphingosine <=> h2o + gm4-pool  (cytosol)
   Genes: Neu3 or Neu2 or Neu1 or Neu4

16. Lactosylceramide Alpha-2, 3-Sialyltransferase (HMR_0824)
   cmp-n-acetylneuraminate + galactosyl glucosyl ceramide => proton + cmp c9h12n3o8p + alpha-n-acetylneuraminosyl-(2->3)-beta-d-galactosyl-(1->4)-beta-d-glucosylceramide(1-); gm3  (cytosol)
   Genes: St3gal5

17. Alpha-N-Acetylneuraminate Alpha-2, 8-Sialyltransferase (HMR_0841)
   cmp-n-acetylneuraminate + alpha-n-acetylneuraminosyl-(2->3)-beta-d-galactosyl-(1->4)-beta-d-glucosylceramide(1-); gm3 => proton + cmp c9h12n3o8p + gd3  (cytosol)
   Genes: St8sia1

18. Alpha-N-Acetylneuraminate Alpha-2, 8-Sialyltransferase (HMR_0855)
   cmp-n-acetylneuraminate + gd3 => proton + cmp c9h12n3o8p + gt3  (cytosol)
   Genes: St8sia5 or St8sia1

19. Lactosylceramide 1, 3-N-Acetyl-Beta-D-Glucosaminyltransferase (HMR_0859)
   udp-n-acetyl-d-glucosamine + galactosyl glucosyl ceramide => proton + udp c9h11n2o12p2 + lactotriaosylceramide  (cytosol)
   Genes: B3gnt5

20. HMR 0875 (HMR_0875)
   udpgalactose + lactotriaosylceramide => proton + udp c9h11n2o12p2 + paragloboside  (cytosol)
   Genes: B4galt1 or B4galt2 or B4galt4 or B4galt3

21. N-Acetyllactosaminide Beta-1, 3-N-Acetylglucosaminyltransferase (HMR_0889)
   udp-n-acetyl-d-glucosamine + paragloboside => proton + udp c9h11n2o12p2 + nlc5cer  (cytosol)
   Genes: B3gnt2 or B4gat1 or B3gnt4 or B3gnt3

22. HMR 0890 (HMR_0890)
   udpgalactose + nlc5cer => proton + udp c9h11n2o12p2 + nLc6Cer  (cytosol)
   Genes: B4galt1 or B4galt2 or B4galt4 or B4galt3

23. HMR_0898
   gdp-l-fucose + nLc6Cer => proton + gdp c10h12n5o11p2 + vi2fuc-nlc6  (cytosol)
   Genes: Fut1 or LOC113836307

24. Fucosylgalactoside 3-Alpha-Galactosyltransferase (HMR_0901)
   udpgalactose + vi2fuc-nlc6 => proton + udp c9h11n2o12p2 + (gal)4 (glc)1 (glcnac)2 (lfuc)1 (cer)1 (14)  (cytosol)
   Genes: Abo or Abo

25. Lactosylceramide Alpha-2, 3-Sialyltransferase (HMR_0820)
   cmp-n-acetylneuraminate + gibberellin a1(1-) => proton + cmp c9h12n3o8p + ganglioside gm1  (cytosol)
   Genes: St3gal5

26. Beta-Galactosidase (HMR_0830)
   h2o + ganglioside gm1 => d-galactose + n-acetyl-beta-d-galactosaminyl-(1->4)-[alpha-n-acetylneuraminosyl-(2->3)]-beta-d-galactosyl-beta-d-glucosyl-(1<->1)-ceramide anion  (cytosol)
   Genes: Lct or Glb1l or Glb1

27. Beta-Galactoside Alpha-2, 3-Sialyltransferase (HMR_0837)
   cmp-n-acetylneuraminate + ganglioside gm1 => proton + cmp c9h12n3o8p + n-acetylneuraminosyl-d-galactosyl-n-acetyl-d-galactosaminyl-(n-acetylneuraminosyl)-d-galactosyl-d-glucosylceramide dianion  (cytosol)
   Genes: LOC113830741 or St3gal4 or St3gal2

28. Beta-Galactoside Alpha-2, 3-Sialyltransferase (HMR_0844)
   cmp-n-acetylneuraminate + gd1b => proton + cmp c9h12n3o8p + gt1b  (cytosol)
   Genes: LOC113830741 or St3gal4 or St3gal2

29. Alpha-N-Acetylneuraminate Alpha-2, 8-Sialyltransferase (HMR_0854)
   cmp-n-acetylneuraminate + gt1a => proton + cmp c9h12n3o8p + gq1b  (cytosol)
   Genes: St8sia1

30. Exo-Alpha-Sialidase (HMR_0847)
   h2o + gq1b => n-acetylneuraminate + gt1b  (cytosol)
   Genes: Neu2 or Neu3 or Neu1

31. RE2677 (RE2677C)
   n-acylsphingosine + udpgalactose => proton + udp c9h11n2o12p2 + d-galactosyl-n-acylsphingosine  (cytosol)

32. RE2677 (RE2677G)
   udpgalactose + n-acylsphingosine => proton + udp c9h11n2o12p2 + d-galactosyl-n-acylsphingosine  (Golgi apparatus)
   Genes: LOC100757466

33. Alpha-Galactosidase (HMR_0803)
   h2o + trihexosyl ceramide => d-galactose + galactosyl glucosyl ceramide  (cytosol)
   Genes: Gla

34. Globotriaosylceramide 3-Beta-N-Acetylgalactosaminyltransferase (HMR_0805)
   trihexosyl ceramide + udp-n-acetyl-d-galactosamine => proton + udp c9h11n2o12p2 + globoside  (cytosol)
   Genes: B3galnt1

35. Beta-N-Acetylhexosaminidase (HMR_0807)
   h2o + globoside => n-acetyl-d-galactosamine + trihexosyl ceramide  (cytosol)
   Genes: LOC100756663 or LOC100756951 or LOC100766960 or Hexd or Hexa

36. Globoside Alpha-N-Acetylgalactosaminyltransferase (HMR_0810)
   globoside + udp-n-acetyl-d-galactosamine => proton + udp c9h11n2o12p2 + n-acetyl-d-galactosaminyl-n-acetyl-d-galactosaminyl-1,3-d-galactosyl-1,4-d-galactosyl-1,4-d-glucosylceramide  (cytosol)
   Genes: Gbgt1

37. Alpha-N-Acetylgalactosaminidase (HMR_0811)
   h2o + n-acetyl-d-galactosaminyl-n-acetyl-d-galactosaminyl-1,3-d-galactosyl-1,4-d-galactosyl-1,4-d-glucosylceramide => n-acetyl-d-galactosamine + globoside  (cytosol)
   Genes: Naga

38. Globotriaosylceramide 3-Beta-N-Acetylgalactosaminyltransferase (HMR_0806)
   udp-n-acetyl-d-galactosamine + trihexosyl ceramide => proton + udp c9h11n2o12p2 + globoside  (lysosome)
   Genes: B3galnt1

39. Beta-N-Acetylhexosaminidase (HMR_0808)
   h2o + globoside => n-acetyl-d-galactosamine + trihexosyl ceramide  (lysosome)
   Genes: LOC100756663 or LOC100756951 or LOC100766960 or Hexd or Hexa

40. HMR 0835 (HMR_0835)
   gm2a + n-acetyl-beta-d-galactosaminyl-(1->4)-[alpha-n-acetylneuraminosyl-(2->3)]-beta-d-galactosyl-beta-d-glucosyl-(1<->1)-ceramide anion => gm2a:gm2-ganglioside  (lysosome)
   Genes: Gm2a

41. Beta-N-Acetylhexosaminidase (HMR_0836)
   h2o + gm2a:gm2-ganglioside => gm2a + n-acetyl-d-galactosamine + alpha-n-acetylneuraminosyl-(2->3)-beta-d-galactosyl-(1->4)-beta-d-glucosylceramide(1-); gm3  (lysosome)
   Genes: LOC100756663 or LOC100756951 or LOC100766960 or Hexd or Hexa

Genes: Large1, Large2, Sar1b, Sar1a, Sec13, Sec31a, Sec31b, Sec23a, Sec23b, Sec24c, Sec24a, Sec24b, Sec24d, LOC113837384, Fktn, B3gnt2, B3gnt4, B3gnt3, Rxylt1, Neu3, Neu2, Neu1, Neu4, Gal3st1, Galc, Gla, B3galnt1, LOC100756663, LOC100756951, LOC100766960, Hexd, Hexa, Gbgt1, Naga, LOC113830741, St3gal4, St3gal2, Lct, Glb1l, Glb1, St3gal5, St6galnac5, St6galnac4, St6galnac6, St6galnac3, Gm2a, St8sia1, LOC113836690, St8sia5, B3gnt5, B4galt1, B4galt2, B4galt4, B4galt3, B4gat1, Fut1, LOC113836307, Abo, LOC100757466